Organism: Saccharomyces cerevisiae
Category: Metabolite Pathway / Metabolic

Summary:
The biosynthesis of cardiolipin (CL) begins in the endoplasmic reticulum. Glycerone phosphate interacts with an NADPH resulting in the release of NADP and glycerol 3-phosphate. Glycerol 3-phosphate reacts with glycerol-3-phosphate O-acyltransferase resulting in the release of 1-acyl-sn-glycerol 3-phosphate (lysophosphatidic acid or LysoPA). The resulting compound reacts with an acyl-CoA via lysophosphatidate acyltransferase, resulting in the release of a phosphatidic acid (PA or 1,2-diacyl-sn-glycerol 3-phosphate). Phosphatidic acid is transported to the mitochondrial outer membrane. Once in, it gets transported into the mitochondrial inner membrane. The phosphatidic acid reacts with cytidine triphosphate through a phosphatidate cytidyltransferase resulting in the release of a CDP-diacylglycerol (CDP-DG). The resulting compound reacts with a glycerol 3-phosphate through a CDP-diacylglycerol-glycerol-3-phosphate 3-phosphatidyltransferase resulting in the release of cytidine monophosphate and phosphatidylglycerophosphate (PGP). PGP reacts with phosphatidylglycerophosphatase GEP4 resulting in the release of phosphatidylglycerol (PG). PG reacts with a CDP-DG through a cardiolipin synthase resulting in the release of CL and cytidine monophosphate. Cardiolipin remodelling begins with the removal of an acyl chain to form 1-monolysocardiolipin (1-MLCL) via the lipase Cld1p. This is followed by the enzyme Taz1p transferring an acyl chain from a phospholipid (e.g. phosphatidylcholine) to reform cardiolipin.

Reactions and transport:
1. Hydrogen Ion + Glycerone phosphate + NADPH => NADP + Glycerol 3-phosphate
2. (2E)-Hexadecenoyl-CoA + Glycerol 3-phosphate => Coenzyme A + 1-palmitoylglycerol 3-phosphate; catalyst: Glycerol-3-phosphate O-acyltransferase (GPT2, SCT1)
3. Palmityl-CoA + 1-palmitoylglycerol 3-phosphate => Coenzyme A + PA(10:0/14:1(9Z)); catalyst: oleoyl-CoA: lysophosphatidate acyltransferase (LOA1, ALE1, TGL4, SLC1, TGL5)
4. Transport: PA(10:0/14:1(9Z)) [Endoplasmic Reticulum] => PA(10:0/14:1(9Z)) [Mitochondrial Outer Membrane]; transporter: ERMES COMPLEX (MMM1, MDM12, MDM10, MDM34)
5. Transport: PA(10:0/14:1(9Z)) [Mitochondrial Outer Membrane] => PA(10:0/14:1(9Z)) [Inner Membrane]; transporter: Ups1/Mdm35p heterodimer (UPS1, MDM35)
6. Cytidine triphosphate + PA(10:0/14:1(9Z)) + Hydrogen Ion => CDP-DG(10:0/14:1(9Z)) + Pyrophosphate; catalyst: Phosphatidate cytidylyltransferase (CDS1, TAM41); EC 2.7.7.41
7. CDP-DG(10:0/14:1(9Z)) + Glycerol 3-phosphate => Cytidine monophosphate + PGP(16:0/16:0) + Hydrogen Ion; catalyst: CDP-diacylglycerol--glycerol-3-phosphate 3-phosphatidyltransferase (PGS1); EC 2.7.8.5
8. Water + PGP(16:0/16:0) => PG(16:0/16:0) + Phosphate; catalyst: Phosphatidylglycerophosphatase GEP4, mitochondrial (GEP4); EC 3.1.3.27
9. PG(16:0/16:0) + CDP-DG(20:1(11Z)/22:1(9Z)) => Cytidine monophosphate + Hydrogen Ion + CL(10:0/14:1(9Z)/20:1(11Z)/22:1(9Z)); catalyst: Cardiolipin synthase (CMP-forming) (CRD1); EC 2.7.8.41
10. CL(10:0/14:1(9Z)/20:1(11Z)/22:1(9Z)) => CL(10:0/14:1(9Z)/20:1(11Z)/22:1(9Z)) (the change is not specified)
11. CL(10:0/14:1(9Z)/20:1(11Z)/22:1(9Z)) => 1-MLCL(0:0/16:0/16:0/16:0); catalyst: lipase Cldp1 (CENPK1137D_3078)
12. 1-MLCL(0:0/16:0/16:0/16:0) => 2-MLCL(10:0/14:1(9Z)/20:1(11Z)/0:0)
13. 2-MLCL(10:0/14:1(9Z)/20:1(11Z)/0:0) => 2-MLCL(10:0/14:1(9Z)/20:1(11Z)/0:0) (the change is not specified)
14. 2-MLCL(10:0/14:1(9Z)/20:1(11Z)/0:0) => CL(10:0/14:1(9Z)/20:1(11Z)/22:1(9Z)); catalyst: transacylase Taz1p (CENPK1137D_1833)

Proteins:
Glycerol-3-phosphate O-acyltransferase 2 (GPT2, P36148); Glycerol-3-phosphate O-acyltransferase 1 (SCT1, P32784); acyl-CoA:lyso-phospholipid acyltransferase (ALE1, Q08548); Probable 1-acyl-sn-glycerol-3-phosphate acyltransferase (SLC1, P33333); Lipase 4 (TGL4, P36165); Lysophosphatidic acid:oleoyl-CoA acyltransferase 1 (LOA1, Q06508); Lipase 5 (TGL5, Q12043); CDP-diacylglycerol--glycerol-3-phosphate 3-phosphatidyltransferase (PGS1, P25578); Phosphatidate cytidylyltransferase, mitochondrial (TAM41, P53230); Phosphatidylglycerophosphatase GEP4, mitochondrial (GEP4, P38812); Protein UPS1, mitochondrial (UPS1, Q05776); Mitochondrial distribution and morphology protein 34 (MDM34, P53083); Phosphatidate cytidylyltransferase (CDS1, P38221); Mitochondrial distribution and morphology protein 35 (MDM35, O60200); Maintenance of mitochondrial morphology protein 1 (MMM1, P41800); Mitochondrial distribution and morphology protein 10 (MDM10, P18409); Mitochondrial distribution and morphology protein 12 (MDM12, Q92328); Cardiolipin synthase (CMP-forming) (CRD1, Q07560); lipase Cldp1 (CENPK1137D_3078, N1P9W4); transacylase Taz1p (CENPK1137D_1833, N1NWI7)

Metabolites:
(2E)-Hexadecenoyl-CoA; 1-MLCL(0:0/16:0/16:0/16:0); 1-palmitoylglycerol 3-phosphate; 2-MLCL(10:0/14:1(9Z)/20:1(11Z)/0:0); CDP-DG(10:0/14:1(9Z)); CDP-DG(20:1(11Z)/22:1(9Z)); CL(10:0/14:1(9Z)/20:1(11Z)/22:1(9Z)); Coenzyme A; Cytidine monophosphate; Cytidine triphosphate; Glycerol 3-phosphate; Glycerone phosphate; Hydrogen Ion; NADP; NADPH; PA(10:0/14:1(9Z)); PG(16:0/16:0); PGP(16:0/16:0); Palmityl-CoA; Phosphate; Pyrophosphate; Water

References:
PMID 8196651, PMID 7961476, PMID 15210723, PMID 7476212, PMID 8789261, PMID 9169874, PMID 11544256, PMID 8196765, PMID 24374639, PMID 7608137, PMID 1332308, PMID 8972579, PMID 8203164

Pathway: Cardiolipin Biosynthesis CL(10:0/14:1(9Z)/20:1(11Z)/22:1(9Z)) (SMP0003889, PW004687)